One subsystem of Lactobacillus apis strain LMG 26964 (Tjmoutinho/Lactobacillus), a genome-scale metabolic model of Lactobacillus apis: 5 reactions and 5 genes.
The model file names no subsystems; reactions are grouped by the subsystem or pathway that their identifiers have in BiGG, VMH, KEGG or MetaCyc, so a group may be only a fragment of its pathway.

1. ATP:L-aspartate 4-phosphotransferase, EC 2.7.2.4
   ATP + L-Aspartate <=> ADP + 4-Phospho-L-aspartate  (cytosol)
   Genes: 303541_._6_._peg_._1280 or 303541_._6_._peg_._1281

2. L-Aspartate-4-semialdehyde:NADP+ oxidoreductase (phosphorylating), EC 1.2.1.11
   NADPH + H+ + 4-Phospho-L-aspartate => NADP + Phosphate + L-Aspartate4-semialdehyde  (cytosol)
   Genes: 303541_._6_._peg_._1056 or 303541_._6_._peg_._1056

3. 3-Phospho-D-glycerate:NAD+ 2-oxidoreductase, EC 1.1.1.95
   NAD + 3-Phosphoglycerate <=> NADH + H+ + 3-Phosphonooxypyruvate  (cytosol)
   Genes: 303541_._6_._peg_._1101 or 303541_._6_._peg_._1193

4. 5,10-Methylenetetrahydrofolate:glycine hydroxymethyltransferase, EC 2.1.2.1
   L-Serine + Tetrahydrofolate => H2O + Glycine + 5-10-Methylenetetrahydrofolate  (cytosol)

5. S-Adenosyl-L-methionine:glycine N-methyltransferase, EC 2.1.1.156, 2.1.1.162, 2.1.1.20
   S-Adenosyl-homocysteine + H+ + Sarcosine => S-Adenosyl-L-methionine + Glycine  (cytosol)

Genes: 303541_._6_._peg_._1280, 303541_._6_._peg_._1281, 303541_._6_._peg_._1056, 303541_._6_._peg_._1101, 303541_._6_._peg_._1193

Subsystem: Glycine, serine and threonine metabolism